Gut microbiome atlas model msp_0229: Sphingolipid metabolism
Organism: Prevotella sp. 885 (metagenomic species pangenome msp_0229)
6 reactions.
The model file names no subsystems; reactions are grouped by the subsystem or pathway that their identifiers have in BiGG, VMH, KEGG or MetaCyc, so a group may be only a fragment of its pathway.

reaction | equation | compartment | EC | gene rule | PMID
beta-D-Galactosyl-1,4-beta-D-glucosylceramide galactohydrolase | H2O + LacCer => beta D-Galactose + Glucocerebroside | cytosol | 3.2.1.23 | - | -
D-Glucosyl-N-acylsphingosine glucohydrolase | H2O + Glucocerebroside => D-Glucose + Ceramide | cytosol | 3.2.1.45 | - | -
Acylneuraminyl hydrolase | H2O + GM4 => Neu5Ac + Cerebroside | cytosol | 3.2.1.18 | - | -
Sulfatide sulfohydrolase | H2O + Sulfatide => Sulfate + H+ + Cerebroside | cytosol | 3.1.6.1, 3.1.6.8 | - | -
beta-D-Galactosyl-1,4-beta-D-glucosylceramide galactohydrolase | H2O + LacCer => Galactose + Glucocerebroside | cytosol | 3.2.1.23 | - | -
Digalactosylceramide galactohydrolase | H2O + Digalactosylceramide => Galactose + Cerebroside | cytosol | 3.2.1.22 | - | -